Aminobenzoate degradation in Cutibacterium acnes
Subsystem of 1747.94 (emmamglass/PATHGENN), a genome-scale metabolic model of Cutibacterium acnes. It holds 3 reactions and 7 genes.
The model file names no subsystems; reactions are grouped by the subsystem or pathway that their identifiers have in BiGG, VMH, KEGG or MetaCyc, so a group may be only a fragment of its pathway.
The model names genes by KEGG entries, such as bsed:DN745_04490. These are probably homologs, not this organism's own genes.

- Benzamide + H2O → Benzoate + NH3 in the cytosol. Acylamide aminohydrolase (EC 3.5.1.4), encoded by bsed:DN745_04490 or lagg:B0E33_10030 or vei:Veis_0353 or cacn:RN83_10570.
- Vanillin + H2O + NAD ⇌ Vanillate + NADH + 2 H+ in the cytosol. vanillin:NAD oxidoreductase (EC 1.2.1.67), encoded by pstg:E8M01_18255 or phr:C6569_00880.
- 4-Nitrophenyl phosphate + H2O ⇌ PNP + Phosphate in the cytosol. 4-Nitrophenylphosphatase (EC 3.1.3.1, 3.1.3.2, 3.1.3.41), encoded by pad:TIIST44_04425.

Genes: bsed:DN745_04490, lagg:B0E33_10030, vei:Veis_0353, cacn:RN83_10570, pstg:E8M01_18255, phr:C6569_00880, pad:TIIST44_04425